Path2Models BMID000000140488: Starch and sucrose metabolism
Organism: Rickettsia typhi str. TH1527
4 reactions and 2 genes.
The model assigns no subsystems; reactions are grouped by the KEGG pathway of their KEGG reaction, so a group may be only a fragment of its pathway. Arrows are two-way because the pipeline did not curate directions.

reaction | equation | compartment | EC | gene rule | PMID
cellobiose glucohydrolase | H2O + cellobiose <-> 2 beta-D-glucose | intracellular | 3.2.1.21 | RTTH1527_03360 | -
1,4-beta-D-Glucan glucohydrolase | H2O + Cellulose <-> beta-D-glucose + Cellulose | intracellular | 3.2.1.21 | RTTH1527_03360 | -
D-Glucoside glucohydrolase | H2O + D-glucoside <-> a primary alcohol + alpha-D-glucose | intracellular | 3.2.1.21 | RTTH1527_03360 | -
UDP-glucose:NAD+ 6-oxidoreductase | H2O + UDP-D-glucose(2-) + 2 NAD(+) <-> 3 H(+) + 2 NADH(2-) + UDP-alpha-D-glucuronate(3-) | intracellular | 1.1.1.22 | RTTH1527_03685 | -